model_modified (SysBioChalmers/EnzymeConstrained_humanModels): Carnitine shuttle (endoplasmic reticular)
Organism: Homo sapiens
131 reactions and 7 genes.

- CoA + O-acetylcarnitine ⇌ acetyl-CoA + L-carnitine in the endoplasmic reticulum. HMR_2780 (EC 2.3.1.7), encoded by CRAT. PMID 14598172, 2351134, 6361812, 8132483.
- L-carnitine [cytosol] + O-acetylcarnitine [endoplasmic reticulum] ⇌ L-carnitine [endoplasmic reticulum] + O-acetylcarnitine [cytosol]. HMR_2778, encoded by SLC22A5. PMID 14598172, 18406340, 6361812, 8132483, 1735445, 1988962, 2351134, 2355017, 7892212.
- L-carnitine [cytosol] + malonyl-carnitin [endoplasmic reticulum] ⇌ L-carnitine [endoplasmic reticulum] + malonyl-carnitin [cytosol]. HMR_2783, encoded by SLC25A20 or SLC25A29. PMID 14598172, 18406340, 6361812, 8132483, 1735445, 1988962, 2351134, 2355017, 7892212.
- CoA + malonyl-carnitin ⇌ L-carnitine + malonyl-CoA in the endoplasmic reticulum. HMR_2785 (EC 2.3.1.7), encoded by CRAT. PMID 1735445, 1988962, 2355017, 6361812, 7892212.
- dodecanoylcarnitine [endoplasmic reticulum] + L-carnitine [cytosol] ⇌ dodecanoylcarnitine [cytosol] + L-carnitine [endoplasmic reticulum]. HMR_2787, encoded by SLC22A5.
- CoA + dodecanoylcarnitine ⇌ lauroyl-CoA + L-carnitine in the endoplasmic reticulum. HMR_2788 (EC 2.3.1.7), encoded by CRAT.
- L-carnitine [cytosol] + tridecanoylcarnitine [endoplasmic reticulum] ⇌ L-carnitine [endoplasmic reticulum] + tridecanoylcarnitine [cytosol]. HMR_2789, encoded by SLC22A5.
- CoA + tridecanoylcarnitine ⇌ L-carnitine + tridecanoyl-CoA in the endoplasmic reticulum. HMR_2790 (EC 2.3.1.7), encoded by CRAT.
- L-carnitine [cytosol] + tetradecanoylcarnitine [endoplasmic reticulum] ⇌ L-carnitine [endoplasmic reticulum] + tetradecanoylcarnitine [cytosol]. HMR_2791, encoded by SLC22A5.
- CoA + tetradecanoylcarnitine ⇌ L-carnitine + myristoyl-CoA in the endoplasmic reticulum. HMR_2792 (EC 2.3.1.7), encoded by CRAT.
- L-carnitine [cytosol] + tetradecenoylcarnitine(5) [endoplasmic reticulum] ⇌ L-carnitine [endoplasmic reticulum] + tetradecenoylcarnitine(5) [cytosol]. HMR_2793, encoded by SLC22A5.
- (9E)-tetradecenoyl-CoA + L-carnitine ⇌ CoA + tetradecenoylcarnitine(5) in the endoplasmic reticulum. HMR_2794 (EC 2.3.1.7), encoded by CRAT.
- L-carnitine [cytosol] + tetradecenoylcarnitine(7) [endoplasmic reticulum] ⇌ L-carnitine [endoplasmic reticulum] + tetradecenoylcarnitine(7) [cytosol]. HMR_2795, encoded by SLC22A5.
- (7Z)-tetradecenoyl-CoA + L-carnitine ⇌ CoA + tetradecenoylcarnitine(7) in the endoplasmic reticulum. HMR_2796 (EC 2.3.1.7), encoded by CRAT.
- L-carnitine [cytosol] + tetradecenoylcarnitine(9) [endoplasmic reticulum] ⇌ L-carnitine [endoplasmic reticulum] + tetradecenoylcarnitine(9) [cytosol]. HMR_2797, encoded by SLC22A5.
- 5-tetradecenoyl-CoA + L-carnitine ⇌ CoA + tetradecenoylcarnitine(9) in the endoplasmic reticulum. HMR_2798 (EC 2.3.1.7), encoded by CRAT.
- L-carnitine [cytosol] + pentadecanoylcarnitine [endoplasmic reticulum] ⇌ L-carnitine [endoplasmic reticulum] + pentadecanoylcarnitine [cytosol]. HMR_2799, encoded by SLC22A5.
- CoA + pentadecanoylcarnitine ⇌ L-carnitine + pentadecanoyl-CoA in the endoplasmic reticulum. HMR_2800 (EC 2.3.1.7), encoded by CRAT.
- L-carnitine [cytosol] + L-palmitoylcarnitine [endoplasmic reticulum] ⇌ L-carnitine [endoplasmic reticulum] + L-palmitoylcarnitine [cytosol]. HMR_2801, encoded by SLC22A5. PMID 14598172, 18406340, 6361812, 8132483, 1735445, 1988962, 2351134, 2355017, 7892212, 9399886.
- CoA + L-palmitoylcarnitine ⇌ L-carnitine + palmitoyl-CoA in the endoplasmic reticulum. HMR_2803 (EC 2.3.1.7), encoded by CRAT. PMID 1735445, 1988962, 2355017, 6361812, 7892212, 7711730.
- hexadecenoylcarnitine(9) [endoplasmic reticulum] + L-carnitine [cytosol] ⇌ hexadecenoylcarnitine(9) [cytosol] + L-carnitine [endoplasmic reticulum]. HMR_2805, encoded by SLC22A5.
- 7-hexadecenoyl-CoA + L-carnitine ⇌ CoA + hexadecenoylcarnitine(9) in the endoplasmic reticulum. HMR_2806 (EC 2.3.1.7), encoded by CRAT.
- L-carnitine [cytosol] + palmitoleoyl-carnitine [endoplasmic reticulum] ⇌ L-carnitine [endoplasmic reticulum] + palmitoleoyl-carnitine [cytosol]. HMR_2807, encoded by SLC22A5. PMID 14598172, 18406340, 6361812, 8132483, 1735445, 1988962, 2351134, 2355017, 7892212.
- CoA + palmitoleoyl-carnitine ⇌ L-carnitine + palmitoleoyl-CoA in the endoplasmic reticulum. HMR_2809 (EC 2.3.1.7), encoded by CRAT. PMID 1735445, 1988962, 2355017, 6361812, 7892212.
- heptadecanoylcarnitine [endoplasmic reticulum] + L-carnitine [cytosol] ⇌ heptadecanoylcarnitine [cytosol] + L-carnitine [endoplasmic reticulum]. HMR_2811, encoded by SLC22A5.
- CoA + heptadecanoylcarnitine ⇌ heptadecanoyl-CoA + L-carnitine in the endoplasmic reticulum. HMR_2812 (EC 2.3.1.7), encoded by CRAT.
- heptadecenoylcarnitine(7) [endoplasmic reticulum] + L-carnitine [cytosol] ⇌ heptadecenoylcarnitine(7) [cytosol] + L-carnitine [endoplasmic reticulum]. HMR_2813, encoded by SLC22A5.
- (10Z)-heptadecenoyl-CoA + L-carnitine ⇌ CoA + heptadecenoylcarnitine(7) in the endoplasmic reticulum. HMR_2814 (EC 2.3.1.7), encoded by CRAT.
- heptadecenoylcarnitine(8) [endoplasmic reticulum] + L-carnitine [cytosol] ⇌ heptadecenoylcarnitine(8) [cytosol] + L-carnitine [endoplasmic reticulum]. HMR_2815, encoded by SLC22A5.
- 9-heptadecenoyl-CoA + L-carnitine ⇌ CoA + heptadecenoylcarnitine(8) in the endoplasmic reticulum. HMR_2816 (EC 2.3.1.7), encoded by CRAT.
- L-carnitine [cytosol] + stearoylcarnitine [endoplasmic reticulum] ⇌ L-carnitine [endoplasmic reticulum] + stearoylcarnitine [cytosol]. HMR 2817, encoded by SLC22A5.
- CoA + stearoylcarnitine ⇌ L-carnitine + stearoyl-CoA in the endoplasmic reticulum. Carnitine O-Acetyltransferase (EC 2.3.1.7), encoded by CRAT.
- L-carnitine [cytosol] + octadecenoylcarnitine(5) [endoplasmic reticulum] ⇌ L-carnitine [endoplasmic reticulum] + octadecenoylcarnitine(5) [cytosol]. HMR 2821, encoded by SLC22A5.
- (13Z)-octadecenoyl-CoA + L-carnitine ⇌ CoA + octadecenoylcarnitine(5) in the endoplasmic reticulum. HMR_2822 (EC 2.3.1.7), encoded by CRAT.
- L-carnitine [cytosol] + octadecenoylcarnitine(7) [endoplasmic reticulum] ⇌ L-carnitine [endoplasmic reticulum] + octadecenoylcarnitine(7) [cytosol]. HMR_2823, encoded by SLC22A5.
- CoA + octadecenoylcarnitine(7) ⇌ cis-vaccenoyl-CoA + L-carnitine in the endoplasmic reticulum. HMR_2824 (EC 2.3.1.7), encoded by CRAT.
- L-carnitine [endoplasmic reticulum] + L-oleoylcarnitine [cytosol] → L-carnitine [cytosol] + L-oleoylcarnitine [endoplasmic reticulum]. HMR_2825, encoded by SLC22A5. PMID 14598172, 18406340, 6361812, 8132483, 1735445, 1988962, 2351134, 2355017, 7892212.
- L-carnitine [cytosol] + octadecenoylcarnitine(11) [endoplasmic reticulum] ⇌ L-carnitine [endoplasmic reticulum] + octadecenoylcarnitine(11) [cytosol]. HMR_2831, encoded by SLC22A5.
- CoA + L-oleoylcarnitine ⇌ L-carnitine + oleoyl-CoA in the endoplasmic reticulum. Carnitine O-Acetyltransferase (EC 2.3.1.7), encoded by CRAT. PMID 1735445, 1988962, 2355017, 6361812, 7892212.
- (9E)-octadecenoylcarnitine [cytosol] + L-carnitine [endoplasmic reticulum] → (9E)-octadecenoylcarnitine [endoplasmic reticulum] + L-carnitine [cytosol]. HMR_2829, encoded by SLC22A5.
- (9E)-octadecenoylcarnitine + CoA → (9E)-octadecenoyl-CoA + L-carnitine in the endoplasmic reticulum. HMR_2830 (EC 2.3.1.7), encoded by CRAT.
- (7Z)-octadecenoyl-CoA + L-carnitine ⇌ CoA + octadecenoylcarnitine(11) in the endoplasmic reticulum. HMR_2832 (EC 2.3.1.7), encoded by CRAT.
- (6Z,9Z)-octadecadienoylcarnitine [cytosol] + L-carnitine [endoplasmic reticulum] → (6Z,9Z)-octadecadienoylcarnitine [endoplasmic reticulum] + L-carnitine [cytosol]. HMR_2833, encoded by SLC22A5.
- (6Z,9Z)-octadecadienoylcarnitine + CoA → (6Z,9Z)-octadecadienoyl-CoA + L-carnitine in the endoplasmic reticulum. HMR_2834 (EC 2.3.1.7), encoded by CRAT.
- L-carnitine [cytosol] + nonadecanoylcarnitine [endoplasmic reticulum] ⇌ L-carnitine [endoplasmic reticulum] + nonadecanoylcarnitine [cytosol]. HMR_2835, encoded by SLC22A5.
- CoA + nonadecanoylcarnitine ⇌ L-carnitine + nonadecanoyl-CoA in the endoplasmic reticulum. HMR_2836 (EC 2.3.1.7), encoded by CRAT.
- eicosanoylcarnitine [endoplasmic reticulum] + L-carnitine [cytosol] ⇌ eicosanoylcarnitine [cytosol] + L-carnitine [endoplasmic reticulum]. HMR_2837, encoded by SLC22A5.
- CoA + eicosanoylcarnitine ⇌ eicosanoyl-CoA + L-carnitine in the endoplasmic reticulum. HMR_2838 (EC 2.3.1.7), encoded by CRAT.
- eicosenoylcarnitine(9) [endoplasmic reticulum] + L-carnitine [cytosol] ⇌ eicosenoylcarnitine(9) [cytosol] + L-carnitine [endoplasmic reticulum]. HMR_2839, encoded by SLC22A5.
- (11Z)-eicosenoyl-CoA + L-carnitine ⇌ CoA + eicosenoylcarnitine(9) in the endoplasmic reticulum. HMR_2840 (EC 2.3.1.7), encoded by CRAT.
- eicosenoylcarnitine(11) [endoplasmic reticulum] + L-carnitine [cytosol] ⇌ eicosenoylcarnitine(11) [cytosol] + L-carnitine [endoplasmic reticulum]. HMR_2841, encoded by SLC22A5.
- 9-eicosenoyl-CoA + L-carnitine ⇌ CoA + eicosenoylcarnitine(11) in the endoplasmic reticulum. HMR_2842 (EC 2.3.1.7), encoded by CRAT.
- eicosenoylcarnitine(7) [endoplasmic reticulum] + L-carnitine [cytosol] ⇌ eicosenoylcarnitine(7) [cytosol] + L-carnitine [endoplasmic reticulum]. HMR_2843, encoded by SLC22A5.
- (13Z)-eicosenoyl-CoA + L-carnitine ⇌ CoA + eicosenoylcarnitine(7) in the endoplasmic reticulum. HMR_2844 (EC 2.3.1.7), encoded by CRAT.
- (8Z,11Z)-eicosadienoylcarnitine [cytosol] + L-carnitine [endoplasmic reticulum] ⇌ (8Z,11Z)-eicosadienoylcarnitine [endoplasmic reticulum] + L-carnitine [cytosol]. HMR_2845, encoded by SLC22A5.
- (8Z,11Z)-eicosadienoyl-CoA + L-carnitine ⇌ (8Z,11Z)-eicosadienoylcarnitine + CoA in the endoplasmic reticulum. HMR_2846 (EC 2.3.1.7), encoded by CRAT.
- (5Z,8Z,11Z)-eicosatrienoylcarnitine [cytosol] + L-carnitine [endoplasmic reticulum] ⇌ (5Z,8Z,11Z)-eicosatrienoylcarnitine [endoplasmic reticulum] + L-carnitine [cytosol]. HMR_2847, encoded by SLC22A5.
- (5Z,8Z,11Z)-eicosatrienoyl-CoA + L-carnitine ⇌ (5Z,8Z,11Z)-eicosatrienoylcarnitine + CoA in the endoplasmic reticulum. HMR_2848 (EC 2.3.1.7), encoded by CRAT.
- heneicosanoylcarnitine [endoplasmic reticulum] + L-carnitine [cytosol] ⇌ heneicosanoylcarnitine [cytosol] + L-carnitine [endoplasmic reticulum]. HMR_2849, encoded by SLC22A5.
- CoA + heneicosanoylcarnitine ⇌ heneicosanoyl-CoA + L-carnitine in the endoplasmic reticulum. HMR_2850 (EC 2.3.1.7), encoded by CRAT.
- docosanoylcarnitine [endoplasmic reticulum] + L-carnitine [cytosol] ⇌ docosanoylcarnitine [cytosol] + L-carnitine [endoplasmic reticulum]. HMR 2851, encoded by SLC22A5.
- CoA + docosanoylcarnitine ⇌ docosanoyl-CoA + L-carnitine in the endoplasmic reticulum. Carnitine O-Acetyltransferase (EC 2.3.1.7), encoded by CRAT.
- docosenoylcarnitine [endoplasmic reticulum] + L-carnitine [cytosol] ⇌ docosenoylcarnitine [cytosol] + L-carnitine [endoplasmic reticulum]. HMR_2853, encoded by SLC22A5.
- (13Z)-docosenoyl-CoA + L-carnitine ⇌ CoA + docosenoylcarnitine in the endoplasmic reticulum. HMR_2854 (EC 2.3.1.7), encoded by CRAT.
- docosenoylcarnitine(11) [endoplasmic reticulum] + L-carnitine [cytosol] ⇌ docosenoylcarnitine(11) [cytosol] + L-carnitine [endoplasmic reticulum]. HMR_2855, encoded by SLC22A5.
- (11Z)-docosenoyl-CoA + L-carnitine ⇌ CoA + docosenoylcarnitine(11) in the endoplasmic reticulum. HMR_2856 (EC 2.3.1.7), encoded by CRAT.
- L-carnitine [cytosol] + octadecatrienoylcarnitine [endoplasmic reticulum] ⇌ L-carnitine [endoplasmic reticulum] + octadecatrienoylcarnitine [cytosol]. HMR 2857, encoded by SLC22A5.
- CoA + octadecatrienoylcarnitine ⇌ L-carnitine + linolenoyl-CoA in the endoplasmic reticulum. Carnitine O-Acetyltransferase (EC 2.3.1.7), encoded by CRAT.
- (6Z,9Z,12Z,15Z)-octadecatetraenoylcarnitine [cytosol] + L-carnitine [endoplasmic reticulum] ⇌ (6Z,9Z,12Z,15Z)-octadecatetraenoylcarnitine [endoplasmic reticulum] + L-carnitine [cytosol]. HMR 2861, encoded by SLC22A5.
- (6Z,9Z,12Z,15Z)-octadecatetraenoyl-CoA + L-carnitine ⇌ (6Z,9Z,12Z,15Z)-octadecatetraenoylcarnitine + CoA in the endoplasmic reticulum. Carnitine O-Acetyltransferase (EC 2.3.1.7), encoded by CRAT.
- (8Z,11Z,14Z,17Z)-eicosatetraenoylcarnitine [cytosol] + L-carnitine [endoplasmic reticulum] ⇌ (8Z,11Z,14Z,17Z)-eicosatetraenoylcarnitine [endoplasmic reticulum] + L-carnitine [cytosol]. HMR_2863, encoded by SLC22A5.
- (8Z,11Z,14Z,17Z)-eicosatetraenoyl-CoA + L-carnitine ⇌ (8Z,11Z,14Z,17Z)-eicosatetraenoylcarnitine + CoA in the endoplasmic reticulum. HMR_2864 (EC 2.3.1.7), encoded by CRAT.
- (5Z,8Z,11Z,14Z,17Z)-eicosapentaenoylcarnitine [cytosol] + L-carnitine [endoplasmic reticulum] ⇌ (5Z,8Z,11Z,14Z,17Z)-eicosapentaenoylcarnitine [endoplasmic reticulum] + L-carnitine [cytosol]. HMR 2865, encoded by SLC22A5.
- (5Z,8Z,11Z,14Z,17Z)-eicosapentaenoyl-CoA + L-carnitine ⇌ (5Z,8Z,11Z,14Z,17Z)-eicosapentaenoylcarnitine + CoA in the endoplasmic reticulum. Carnitine O-Acetyltransferase (EC 2.3.1.7), encoded by CRAT.
- (7Z,10Z,13Z,16Z,19Z)-docosapentaenoylcarnitine [cytosol] + L-carnitine [endoplasmic reticulum] ⇌ (7Z,10Z,13Z,16Z,19Z)-docosapentaenoylcarnitine [endoplasmic reticulum] + L-carnitine [cytosol]. HMR_2867, encoded by SLC22A5.
- (7Z,10Z,13Z,16Z,19Z)-docosapentaenoyl-CoA + L-carnitine ⇌ (7Z,10Z,13Z,16Z,19Z)-docosapentaenoylcarnitine + CoA in the endoplasmic reticulum. HMR_2868 (EC 2.3.1.7), encoded by CRAT.
- docosahexaenoylcarnitine [endoplasmic reticulum] + L-carnitine [cytosol] ⇌ docosahexaenoylcarnitine [cytosol] + L-carnitine [endoplasmic reticulum]. HMR_2869, encoded by SLC22A5.
- (4Z,7Z,10Z,13Z,16Z,19Z)-docosahexaenoyl-CoA + L-carnitine ⇌ CoA + docosahexaenoylcarnitine in the endoplasmic reticulum. HMR_2870 (EC 2.3.1.7), encoded by CRAT.
- (11Z,14Z,17Z)-eicosatrienoylcarnitine [cytosol] + L-carnitine [endoplasmic reticulum] ⇌ (11Z,14Z,17Z)-eicosatrienoylcarnitine [endoplasmic reticulum] + L-carnitine [cytosol]. HMR_2871, encoded by SLC22A5.
- (11Z,14Z,17Z)-eicosatrienoyl-CoA + L-carnitine ⇌ (11Z,14Z,17Z)-eicosatrienoylcarnitine + CoA in the endoplasmic reticulum. HMR_2872 (EC 2.3.1.7), encoded by CRAT.
- 13,16,19-docosatrienoylcarnitine [cytosol] + L-carnitine [endoplasmic reticulum] ⇌ 13,16,19-docosatrienoylcarnitine [endoplasmic reticulum] + L-carnitine [cytosol]. HMR_2873, encoded by SLC22A5.
- 13,16,19-docosatrienoyl-CoA + L-carnitine ⇌ 13,16,19-docosatrienoylcarnitine + CoA in the endoplasmic reticulum. HMR_2874 (EC 2.3.1.7), encoded by CRAT.
- 10,13,16,19-docosatetraenoylcarnitine [cytosol] + L-carnitine [endoplasmic reticulum] ⇌ 10,13,16,19-docosatetraenoylcarnitine [endoplasmic reticulum] + L-carnitine [cytosol]. HMR_2875, encoded by SLC22A5.
- 10,13,16,19-docosatetraenoyl-CoA + L-carnitine ⇌ 10,13,16,19-docosatetraenoylcarnitine + CoA in the endoplasmic reticulum. HMR_2876 (EC 2.3.1.7), encoded by CRAT.
- 12,15,18,21-tetracosatetraenoylcarnitine [cytosol] + L-carnitine [endoplasmic reticulum] ⇌ 12,15,18,21-tetracosatetraenoylcarnitine [endoplasmic reticulum] + L-carnitine [cytosol]. HMR_2878, encoded by SLC22A5.
- 12,15,18,21-tetracosatetraenoyl-CoA + L-carnitine ⇌ 12,15,18,21-tetracosatetraenoylcarnitine + CoA in the endoplasmic reticulum. HMR_2879 (EC 2.3.1.7), encoded by CRAT.
- L-carnitine [cytosol] + linoleic-carnitine [endoplasmic reticulum] ⇌ L-carnitine [endoplasmic reticulum] + linoleic-carnitine [cytosol]. HMR_2880, encoded by SLC22A5.
- CoA + linoleic-carnitine ⇌ L-carnitine + linoleoyl-CoA in the endoplasmic reticulum. HMR_2882 (EC 2.3.1.7), encoded by CRAT.
- gamma-linolenoylcarnitine [endoplasmic reticulum] + L-carnitine [cytosol] ⇌ gamma-linolenoylcarnitine [cytosol] + L-carnitine [endoplasmic reticulum]. HMR 2884, encoded by SLC22A5.
- CoA + gamma-linolenoylcarnitine ⇌ gamma-linolenoyl-CoA + L-carnitine in the endoplasmic reticulum. Carnitine O-Acetyltransferase (EC 2.3.1.7), encoded by CRAT.
- eicosatrienoylcarnitine [endoplasmic reticulum] + L-carnitine [cytosol] ⇌ eicosatrienoylcarnitine [cytosol] + L-carnitine [endoplasmic reticulum]. HMR 2888, encoded by SLC22A5.
- CoA + eicosatrienoylcarnitine ⇌ dihomo-gamma-linolenoyl-CoA + L-carnitine in the endoplasmic reticulum. Carnitine O-Acetyltransferase (EC 2.3.1.7), encoded by CRAT.
- arachidonyl-carnitine [endoplasmic reticulum] + L-carnitine [cytosol] ⇌ arachidonyl-carnitine [cytosol] + L-carnitine [endoplasmic reticulum]. HMR_2892, encoded by SLC22A5.
- arachidonyl-carnitine + CoA ⇌ arachidonyl-CoA + L-carnitine in the endoplasmic reticulum. HMR_2894 (EC 2.3.1.7), encoded by CRAT.
- L-carnitine [cytosol] + ocosatetraenoylcarnitine [endoplasmic reticulum] ⇌ L-carnitine [endoplasmic reticulum] + ocosatetraenoylcarnitine [cytosol]. HMR_2896, encoded by SLC22A5.
- (7Z,10Z,13Z,16Z)-docosatetraenoyl-CoA + L-carnitine ⇌ CoA + ocosatetraenoylcarnitine in the endoplasmic reticulum. HMR_2897 (EC 2.3.1.7), encoded by CRAT.
- (4Z,7Z,10Z,13Z,16Z)-docosapentaenoylcarnitine [cytosol] + L-carnitine [endoplasmic reticulum] ⇌ (4Z,7Z,10Z,13Z,16Z)-docosapentaenoylcarnitine [endoplasmic reticulum] + L-carnitine [cytosol]. HMR_2898, encoded by SLC22A5.
- (4Z,7Z,10Z,13Z,16Z)-docosapentaenoyl-CoA + L-carnitine ⇌ (4Z,7Z,10Z,13Z,16Z)-docosapentaenoylcarnitine + CoA in the endoplasmic reticulum. HMR_2899 (EC 2.3.1.7), encoded by CRAT.
- eicosadienoylcarnitine [endoplasmic reticulum] + L-carnitine [cytosol] ⇌ eicosadienoylcarnitine [cytosol] + L-carnitine [endoplasmic reticulum]. HMR_2900, encoded by SLC22A5.
- (11Z,14Z)-eicosadienoyl-CoA + L-carnitine ⇌ CoA + eicosadienoylcarnitine in the endoplasmic reticulum. HMR_2901 (EC 2.3.1.7), encoded by CRAT.
- (13Z,16Z)-docosadienoylcarnitine [cytosol] + L-carnitine [endoplasmic reticulum] ⇌ (13Z,16Z)-docosadienoylcarnitine [endoplasmic reticulum] + L-carnitine [cytosol]. HMR_2902, encoded by SLC22A5.
- (13Z,16Z)-docosadienoyl-CoA + L-carnitine ⇌ (13Z,16Z)-docosadienoylcarnitine + CoA + H+ in the endoplasmic reticulum. HMR_2903 (EC 2.3.1.7), encoded by CRAT.
- 10,13,16-docosatrienoylcarnitine [cytosol] + L-carnitine [endoplasmic reticulum] ⇌ 10,13,16-docosatrienoylcarnitine [endoplasmic reticulum] + L-carnitine [cytosol]. HMR_2904, encoded by SLC22A5.
- 10,13,16-docosatrienoyl-CoA + L-carnitine ⇌ 10,13,16-docosatrienoylcarnitine + CoA in the endoplasmic reticulum. HMR_2905 (EC 2.3.1.7), encoded by CRAT.
- CoA + tricosanoylcarnitine ⇌ L-carnitine + tricosanoyl-CoA in the cytosol. HMR_2906 (EC 2.3.1.21), encoded by CPT1A or CPT1C or CPT1B.
- L-carnitine [cytosol] + tricosanoylcarnitine [endoplasmic reticulum] ⇌ L-carnitine [endoplasmic reticulum] + tricosanoylcarnitine [cytosol]. HMR_2907, encoded by SLC22A5.
- CoA + tricosanoylcarnitine ⇌ L-carnitine + tricosanoyl-CoA in the endoplasmic reticulum. HMR_2908 (EC 2.3.1.7), encoded by CRAT.
- L-carnitine [cytosol] + tetracosanoylcarnitine [endoplasmic reticulum] ⇌ L-carnitine [endoplasmic reticulum] + tetracosanoylcarnitine [cytosol]. HMR_2910, encoded by SLC22A5.
- CoA + tetracosanoylcarnitine ⇌ L-carnitine + tetracosanoyl-CoA in the endoplasmic reticulum. HMR_2911 (EC 2.3.1.7), encoded by CRAT.
- (15Z)-tetracosenoylcarnitine [cytosol] + L-carnitine [endoplasmic reticulum] ⇌ (15Z)-tetracosenoylcarnitine [endoplasmic reticulum] + L-carnitine [cytosol]. HMR_2913, encoded by SLC22A5.
- (15Z)-tetracosenoyl-CoA + L-carnitine ⇌ (15Z)-tetracosenoylcarnitine + CoA in the endoplasmic reticulum. HMR_2914 (EC 2.3.1.7), encoded by CRAT.
- CoA + tetracosanoylcarnitine ⇌ L-carnitine + tetracosanoyl-CoA in the cytosol. HMR_2909 (EC 2.3.1.21), encoded by CPT1A or CPT1C or CPT1B.
- (15Z)-tetracosenoyl-CoA + L-carnitine ⇌ (15Z)-tetracosenoylcarnitine + CoA in the cytosol. HMR_2912 (EC 2.3.1.21), encoded by CPT1A or CPT1C or CPT1B.
- CoA + hexacosanoylcarnitine ⇌ hexacosanoyl-CoA + L-carnitine in the cytosol. HMR_2915 (EC 2.3.1.21), encoded by CPT1A or CPT1C or CPT1B.
- hexacosanoylcarnitine [endoplasmic reticulum] + L-carnitine [cytosol] ⇌ hexacosanoylcarnitine [cytosol] + L-carnitine [endoplasmic reticulum]. HMR_2916, encoded by SLC22A5.
- CoA + hexacosanoylcarnitine ⇌ hexacosanoyl-CoA + L-carnitine in the endoplasmic reticulum. HMR_2917 (EC 2.3.1.7), encoded by CRAT.
- hexacosenoylcarnitine [endoplasmic reticulum] + L-carnitine [cytosol] ⇌ hexacosenoylcarnitine [cytosol] + L-carnitine [endoplasmic reticulum]. HMR_2919, encoded by SLC22A5.
- CoA + hexacosenoylcarnitine ⇌ hexacosenoyl-CoA + L-carnitine in the cytosol. HMR_2918 (EC 2.3.1.21), encoded by CPT1A or CPT1C or CPT1B.
- (9Z,12Z,15Z,18Z,21Z)-tetracosapentaenoyl-CoA + L-carnitine ⇌ (9Z,12Z,15Z,18Z,21Z)-tetracosapentaenoylcarnitine + CoA in the cytosol. HMR_2921 (EC 2.3.1.21), encoded by CPT1A or CPT1C or CPT1B.
- (9Z,12Z,15Z,18Z,21Z)-tetracosapentaenoylcarnitine [cytosol] + L-carnitine [endoplasmic reticulum] ⇌ (9Z,12Z,15Z,18Z,21Z)-tetracosapentaenoylcarnitine [endoplasmic reticulum] + L-carnitine [cytosol]. HMR_2922, encoded by SLC22A5.
- (9Z,12Z,15Z,18Z,21Z)-tetracosapentaenoyl-CoA + L-carnitine ⇌ (9Z,12Z,15Z,18Z,21Z)-tetracosapentaenoylcarnitine + CoA in the endoplasmic reticulum. HMR_2923 (EC 2.3.1.7), encoded by CRAT.
- (9Z,12Z,15Z,18Z)-tetracosatetraenoyl-CoA + L-carnitine ⇌ (9Z,12Z,15Z,18Z)-tetracosatetraenoylcarnitine + CoA in the cytosol. HMR_2924 (EC 2.3.1.21), encoded by CPT1A or CPT1C or CPT1B.
- (9Z,12Z,15Z,18Z)-tetracosatetraenoylcarnitine [cytosol] + L-carnitine [endoplasmic reticulum] ⇌ (9Z,12Z,15Z,18Z)-tetracosatetraenoylcarnitine [endoplasmic reticulum] + L-carnitine [cytosol]. HMR_2925, encoded by SLC22A5.
- (9Z,12Z,15Z,18Z)-tetracosatetraenoyl-CoA + L-carnitine ⇌ (9Z,12Z,15Z,18Z)-tetracosatetraenoylcarnitine + CoA in the endoplasmic reticulum. HMR_2926 (EC 2.3.1.7), encoded by CRAT.
- (6Z,9Z,12Z,15Z,18Z)-tetracosapentaenoyl-CoA + L-carnitine ⇌ (6Z,9Z,12Z,15Z,18Z)-tetracosapentaenoylcarnitine + CoA in the cytosol. HMR_2927 (EC 2.3.1.21), encoded by CPT1A or CPT1C or CPT1B.
- (6Z,9Z,12Z,15Z,18Z)-tetracosapentaenoylcarnitine [cytosol] + L-carnitine [endoplasmic reticulum] ⇌ (6Z,9Z,12Z,15Z,18Z)-tetracosapentaenoylcarnitine [endoplasmic reticulum] + L-carnitine [cytosol]. HMR_2928, encoded by SLC22A5.
- (6Z,9Z,12Z,15Z,18Z)-tetracosapentaenoyl-CoA + L-carnitine ⇌ (6Z,9Z,12Z,15Z,18Z)-tetracosapentaenoylcarnitine + CoA in the endoplasmic reticulum. HMR_2929 (EC 2.3.1.7), encoded by CRAT.
- (6Z,9Z,12Z,15Z,18Z,21Z)-tetracosahexaenoyl-CoA + L-carnitine ⇌ (6Z,9Z,12Z,15Z,18Z,21Z)-tetracosahexaenoylcarnitine + CoA in the cytosol. HMR_2930 (EC 2.3.1.21), encoded by CPT1A or CPT1C or CPT1B.
- (6Z,9Z,12Z,15Z,18Z,21Z)-tetracosahexaenoylcarnitine [cytosol] + L-carnitine [endoplasmic reticulum] ⇌ (6Z,9Z,12Z,15Z,18Z,21Z)-tetracosahexaenoylcarnitine [endoplasmic reticulum] + L-carnitine [cytosol]. HMR_2931, encoded by SLC22A5.
- (6Z,9Z,12Z,15Z,18Z,21Z)-tetracosahexaenoyl-CoA + L-carnitine ⇌ (6Z,9Z,12Z,15Z,18Z,21Z)-tetracosahexaenoylcarnitine + CoA in the endoplasmic reticulum. HMR_2932 (EC 2.3.1.7), encoded by CRAT.
- CoA + hexacosenoylcarnitine ⇌ hexacosenoyl-CoA + L-carnitine in the endoplasmic reticulum. HMR_2920 (EC 2.3.1.7), encoded by CRAT.

Genes: SLC22A5, CRAT, SLC25A20, SLC25A29, CPT1A, CPT1C, CPT1B